phaeogem Ectocarpus sp2 MALE: phospholipid remodeling (phosphatidylethanolamine, yeast)
Organism: Ectocarpus
4 reactions and 66 genes.

1. glycerophosphorylethanolamine phosphodiesterase (RXN-14160)
   sn-glycero-3-phosphoethanolamine + H2O -> sn-glycerol 3-phosphate + ethanolamine + H+  (cytosol)
   Genes: (Ecto_sp2_M_contig14945_3333_1 and Ecto_sp2_M_contig3545_9128_1 and Ecto_sp2_M_contig903_16003_1 and Ecto_sp2_M_contig1417_2921_1 and Ecto_sp2_M_contig5431_12003_1 and Ecto_sp2_M_contig2537_7056_1 and Ecto_sp2_M_contig6784_13755_1 and Ecto_sp2_M_contig8333_15327_1 and Ecto_sp2_M_contig14117_2888_1 and Ecto_sp2_M_contig138_2675_1 and Ecto_sp2_M_contig2071_5711_1 and Ecto_sp2_M_contig2298_6416_1 and Ecto_sp2_M_contig1762_4596_1 and Ecto_sp2_M_contig5226_11717_1 and Ecto_sp2_M_contig952_16431_1 and Ecto_sp2_M_contig6645_13596_1 and Ecto_sp2_M_contig641_13288_1 and Ecto_sp2_M_contig11979_1508_1 and Ecto_sp2_M_contig762_14634_1 and Ecto_sp2_M_contig3892_9743_1 and Ecto_sp2_M_contig1417_2920_1 and Ecto_sp2_M_contig4180_10208_1 and Ecto_sp2_M_contig11_787_1 and Ecto_sp2_M_contig903_16004_1 and Ecto_sp2_M_contig3369_8826_1 and Ecto_sp2_M_contig18699_5011_1 and Ecto_sp2_M_contig17617_4594_1 and Ecto_sp2_M_contig191_5151_1 and Ecto_sp2_M_contig2071_5712_1 and Ecto_sp2_M_contig5685_12356_1) or (Ecto_sp2_M_contig1282_2065_1) or (Ecto_sp2_M_contig1403_2831_1) or (Ecto_sp2_M_contig139_2743_1)

2. RXN-15035
   1-(oleoyl)-sn-glycero-3-phosphoethanolamine + H2O -> sn-glycero-3-phosphoethanolamine + oleate + H+  (cytosol)
   Genes: (Ecto_sp2_M_contig4211_10255_1) or (Ecto_sp2_M_contig8508_15518_1) or (Ecto_sp2_M_contig1166_1260_1) or (Ecto_sp2_M_contig523_11726_1) or (Ecto_sp2_M_contig2628_7287_1 and Ecto_sp2_M_contig20031_5483_1) or (Ecto_sp2_M_contig7740_14739_1) or (Ecto_sp2_M_contig10759_604_1) or (Ecto_sp2_M_contig366_9342_1) or (Ecto_sp2_M_contig1793_4724_1) or (Ecto_sp2_M_contig11778_1349_1) or (Ecto_sp2_M_contig5833_12548_1)

3. RXN-15036
   oleoyl-CoA + 1-(oleoyl)-sn-glycero-3-phosphoethanolamine <-> 1-18:1-2-18:1-phosphatidylethanolamine + CoA  (cytosol)
   Genes: (Ecto_sp2_M_contig707_14081_1) or (Ecto_sp2_M_contig846_15468_1) or (Ecto_sp2_M_contig11441_1114_1) or (Ecto_sp2_M_contig4333_10415_1) or (Ecto_sp2_M_contig322_8567_1) or (Ecto_sp2_M_contig3805_9590_1)

4. phospholipase A2 (RXN-15067)
   1-18:1-2-18:1-phosphatidylethanolamine + H2O -> 1-(oleoyl)-sn-glycero-3-phosphoethanolamine + oleate + H+  (cytosol)
   Genes: (Ecto_sp2_M_contig9008_15983_1) or (Ecto_sp2_M_contig1934_5240_1) or (Ecto_sp2_M_contig920_16146_1) or (Ecto_sp2_M_contig582_12531_1) or (Ecto_sp2_M_contig523_11726_1) or (Ecto_sp2_M_contig744_14453_1) or (Ecto_sp2_M_contig15899_3809_1) or (Ecto_sp2_M_contig2092_5780_1 and Ecto_sp2_M_contig16681_4168_1 and Ecto_sp2_M_contig12436_1790_1 and Ecto_sp2_M_contig7886_14885_1) or (Ecto_sp2_M_contig2628_7287_1 and Ecto_sp2_M_contig20031_5483_1) or (Ecto_sp2_M_contig10759_604_1 and Ecto_sp2_M_contig15899_3809_1) or (Ecto_sp2_M_contig4818_11116_1) or (Ecto_sp2_M_contig2628_7287_1) or (Ecto_sp2_M_contig5893_12639_1) or (Ecto_sp2_M_contig1132_1019_1) or (Ecto_sp2_M_contig27470_7543_1) or (Ecto_sp2_M_contig3358_8804_1)